Pathway: Degradation of aromatic compounds - Vanessa cardui (painted lady)
KEGG pathway vcd01220
Organism: Vanessa cardui (painted lady) (Eukaryotes > Animals > Insects > Lepidoptera)
Projected from a reference pathway through KEGG orthologs, so not all of it need apply to this organism.
Class: Pathway map

Reactions
  epsilon-Caprolactone => 6-Hydroxyhexanoic acid. epsilon-Caprolactone + H2O <=> 6-Hydroxyhexanoic acid (R03751, EC 3.1.1.17). Catalysed by gluconolactonase: LOC124538755 (124538755), LOC124538836 (124538836).
  6-Hydroxyhexanoic acid => Adipate semialdehyde. 6-Hydroxyhexanoic acid + NADP+ <=> Adipate semialdehyde + NADPH + H+ (R05231, EC 1.1.1.2). Catalysed by alcohol dehydrogenase (NADP+): LOC124538516 (124538516), LOC124538577 (124538577).
  1-Hydroxymethylnaphthalene => 1-Naphthaldehyde. 1-Hydroxymethylnaphthalene + NAD+ <=> 1-Naphthaldehyde + NADH + H+ (R06917, EC 1.1.1.1). Catalysed by S-(hydroxymethyl)glutathione dehydrogenase / alcohol dehydrogenase: Fdh (124536547).
  (2-Naphthyl)methanol => 2-Naphthaldehyde. (2-Naphthyl)methanol + NAD+ <=> 2-Naphthaldehyde + NADH + H+ (R06927, EC 1.1.1.1). Catalysed by S-(hydroxymethyl)glutathione dehydrogenase / alcohol dehydrogenase: Fdh.
